1009464.3 (emmamglass/bacterialvaginosis_interactions): Streptomycin biosynthesis
Organism: Gardnerella vaginalis HMP9231
6 reactions and 11 genes.
The model file names no subsystems; reactions are grouped by the subsystem or pathway that their identifiers have in BiGG, VMH, KEGG or MetaCyc, so a group may be only a fragment of its pathway.
Gene identifiers with a prefix, such as cth:Cthe_0390, appear to be sequence matches in KEGG and can belong to other species.

- D-Glucose + ATP ⇌ D-glucose-6-phosphate + ADP + H+ in the cytosol. Hexokinase (EC 2.7.1.1, 2.7.1.2), encoded by cth:Cthe_0390 or art:Arth_0580 or gvh:HMPREF9231_0053 or gvg:HMPREF0421_20897 or pmo:Pmob_0855 or tto:Thethe_01622.
- 6-O-phosphonato-alpha-D-glucopyranose → Inositol 3-phosphate in the cytosol. 1D-myo-inositol-3-phosphate lyase (isomerizing) (EC 5.5.1.4), encoded by gvh:HMPREF9231_1287.
- H2O + Inositol 3-phosphate → Phosphate + L-Inositol in the cytosol. Myo-Inositol-1(Or 4)-Monophosphatase (EC 3.1.3.25), encoded by gvg:HMPREF0421_20796.
- TTP + Glucose-1-phosphate ⇌ PPi + dTDPglucose in the cytosol. Dttp:Alpha-D-Glucose-1-Phosphate Thymidylyltransferase (EC 2.7.7.24), encoded by gvg:HMPREF0421_20399.
- dTDPglucose → H2O + dTDP-4-oxo-6-deoxy-D-glucose in the cytosol. Dtdp-Glucose 4,6-Dehydratase (EC 4.2.1.46), encoded by gvh:HMPREF9231_1155.
- dTDP-4-oxo-6-deoxy-D-glucose ⇌ dTDP-4-oxo-L-rhamnose in the cytosol. dTDP-4-dehydro-6-deoxy-D-glucose 3,5-epimerase (EC 5.1.3.13), encoded by mhos:CXR34_13810.